A KEGG organism pathway
Organism: Mannheimia pernigra ZY170218 (Prokaryotes > Bacteria > other Gammaproteobacteria > Mannheimia)
Genes are placed on KEGG's reference pathway by orthology. The organism may not use every step.
Only part of this genome's gene assignments is listed here. (part 3 of 5)

Reaction sequence 34:
Step 2: L-Glutamyl 5-phosphate <=> L-Glutamate 5-semialdehyde. L-Glutamate 5-semialdehyde + Orthophosphate + NADP+ <=> L-Glutamyl 5-phosphate + NADPH + H+ (R03313, EC 1.2.1.41). Catalysed by glutamate-5-semialdehyde dehydrogenase: proA (GM695_00780).
Step 3: L-Glutamate 5-semialdehyde <=> (S)-1-Pyrroline-5-carboxylate. L-Glutamate 5-semialdehyde <=> (S)-1-Pyrroline-5-carboxylate + H2O (R03314). Non-enzymatic.
Step 4: (S)-1-Pyrroline-5-carboxylate <=> L-Proline. L-Proline + NADP+ <=> (S)-1-Pyrroline-5-carboxylate + NADPH + H+ (R01251, EC 1.5.1.2). Catalysed by pyrroline-5-carboxylate reductase: GM695_00235.

Reaction sequence 35:
Step 1: Phosphatidate <=> CDP-diacylglycerol. CTP + Phosphatidate <=> Diphosphate + CDP-diacylglycerol (R01799, EC 2.7.7.41). Catalysed by phosphatidate cytidylyltransferase: GM695_06155.
Step 2: CDP-diacylglycerol <=> Phosphatidylserine. CDP-diacylglycerol + L-Serine <=> CMP + Phosphatidylserine (R01800, EC 2.7.8.8). Catalysed by CDP-diacylglycerol---serine O-phosphatidyltransferase: pssA (GM695_00345).
Step 3: Phosphatidylserine <=> Phosphatidylethanolamine. Phosphatidylserine <=> Phosphatidylethanolamine + CO2 (R02055, EC 4.1.1.65). Catalysed by phosphatidylserine decarboxylase: psd (GM695_03595).

Reaction sequence 36:
Step 1: Carbamoyl phosphate + L-Ornithine <=> L-Citrulline. Carbamoyl phosphate + L-Ornithine <=> Orthophosphate + L-Citrulline (R01398, EC 2.1.3.3). Catalysed by ornithine carbamoyltransferase: GM695_00690.
Step 2: L-Citrulline + L-Aspartate <=> N-(L-Arginino)succinate. ATP + L-Citrulline + L-Aspartate <=> AMP + Diphosphate + N-(L-Arginino)succinate (R01954, EC 6.3.4.5). Catalysed by argininosuccinate synthase: argG (GM695_08505).
Step 3: N-(L-Arginino)succinate <=> L-Arginine + Fumarate. N-(L-Arginino)succinate <=> Fumarate + L-Arginine (R01086, EC 4.3.2.1). Catalysed by argininosuccinate lyase: argH (GM695_00040).

Reaction sequence 37:
Step 1: L-Serine <=> O-Acetyl-L-serine. L-Serine + Acetyl-CoA <=> O-Acetyl-L-serine + CoA (R00586, EC 2.3.1.30). Catalysed by serine O-acetyltransferase: cysE (GM695_03665).
Step 2: O-Acetyl-L-serine + Hydrogen sulfide <=> L-Cysteine. O-Acetyl-L-serine + Hydrogen sulfide <=> L-Cysteine + Acetate (R00897, EC 2.5.1.47). Catalysed by cysteine synthase: cysK (GM695_10105).

Reaction sequence 38:
Step 1: Acetyl-CoA <=> Acetyl phosphate. Acetyl-CoA + Orthophosphate <=> CoA + Acetyl phosphate (R00230, EC 2.3.1.8). Catalysed by phosphate acetyltransferase: GM695_07770.
Step 2: Acetyl phosphate <=> Acetate. ATP + Acetate <=> ADP + Acetyl phosphate (R00315, EC 2.7.2.1). Catalysed by acetate kinase: GM695_07765.

Reaction sequence 39 (genes listed for only part of it):
Step 1: alpha-D-Glucose <=> alpha-D-Glucose 6-phosphate. Reaction R01786 or R02189 or R09085.
Step 2: alpha-D-Glucose 6-phosphate <=> D-Fructose 6-phosphate. Reaction R13199 (GM695_10220), as in step 9 of reaction sequence 3.
Step 3: D-Fructose 6-phosphate <=> D-Fructose 1,6-bisphosphate. ATP + D-Fructose 6-phosphate <=> ADP + D-Fructose 1,6-bisphosphate (R00756, EC 2.7.1.11). Catalysed by 6-phosphofructokinase 1: pfkA (GM695_09010).
Step 4: D-Fructose 1,6-bisphosphate <=> Glycerone phosphate + D-Glyceraldehyde 3-phosphate. Reaction R01068 (fbaA), as in step 7 of reaction sequence 15.
Step 5: Glycerone phosphate <=> D-Glyceraldehyde 3-phosphate. Reaction R01015 (tpiA), as in step 6 of reaction sequence 15.
Step 6: D-Glyceraldehyde 3-phosphate <=> 3-Phospho-D-glyceroyl phosphate. Reaction R01061 (gap), as in step 5 of reaction sequence 15.
Step 7: 3-Phospho-D-glyceroyl phosphate <=> 3-Phospho-D-glycerate. Reaction R01512 (pgk), as in step 4 of reaction sequence 15.
Step 8: 3-Phospho-D-glycerate <=> 2-Phospho-D-glycerate. Reaction R01518 (GM695_08015), as in step 3 of reaction sequence 15.
Step 9: 2-Phospho-D-glycerate <=> Phosphoenolpyruvate. Reaction R00658 (eno), as in step 2 of reaction sequence 15.
Step 10: Phosphoenolpyruvate <=> Pyruvate. ATP + Pyruvate <=> ADP + Phosphoenolpyruvate (R00200, EC 2.7.1.40). Catalysed by pyruvate kinase: pyk (GM695_10295).

Reaction sequence 40 (genes listed for only part of it):
Step 1: GTP <=> 2,5-Diamino-6-(5-phospho-D-ribosylamino)pyrimidin-4(3H)-one. GTP + 4 H2O <=> Formate + 2,5-Diamino-6-(5-phospho-D-ribosylamino)pyrimidin-4(3H)-one + 2 Orthophosphate (R00425, EC 3.5.4.25). Catalysed by 3,4-dihydroxy 2-butanone 4-phosphate synthase / GTP cyclohydrolase II: GM695_09295.
Step 2: 2,5-Diamino-6-(5-phospho-D-ribosylamino)pyrimidin-4(3H)-one <=> 5-Amino-6-(5'-phosphoribosylamino)uracil. 2,5-Diamino-6-(5-phospho-D-ribosylamino)pyrimidin-4(3H)-one + H2O <=> 5-Amino-6-(5'-phosphoribosylamino)uracil + Ammonia (R03459, EC 3.5.4.26). Catalysed by diaminohydroxyphosphoribosylaminopyrimidine deaminase / 5-amino-6-(5-phosphoribosylamino)uracil reductase: ribD (GM695_09305).
Step 3: 5-Amino-6-(5'-phosphoribosylamino)uracil <=> 5-Amino-6-(5'-phospho-D-ribitylamino)uracil. 5-Amino-6-(5'-phospho-D-ribitylamino)uracil + NADP+ <=> 5-Amino-6-(5'-phosphoribosylamino)uracil + NADPH + H+ (R03458, EC 1.1.1.193). Catalysed by diaminohydroxyphosphoribosylaminopyrimidine deaminase / 5-amino-6-(5-phosphoribosylamino)uracil reductase: ribD.
Step 4: 5-Amino-6-(5'-phospho-D-ribitylamino)uracil <=> 5-Amino-6-(1-D-ribitylamino)uracil. Reaction R07280.
Step 5: New starting compound: D-Ribulose 5-phosphate <=> L-3,4-Dihydroxybutan-2-one 4-phosphate. D-Ribulose 5-phosphate <=> L-3,4-Dihydroxybutan-2-one 4-phosphate + Formate (R07281, EC 4.1.99.12). Catalysed by 3,4-dihydroxy 2-butanone 4-phosphate synthase / GTP cyclohydrolase II: GM695_09295.
Step 6: 5-Amino-6-(1-D-ribitylamino)uracil + L-3,4-Dihydroxybutan-2-one 4-phosphate <=> 6,7-Dimethyl-8-(D-ribityl)lumazine. 5-Amino-6-(1-D-ribitylamino)uracil + L-3,4-Dihydroxybutan-2-one 4-phosphate <=> 6,7-Dimethyl-8-(D-ribityl)lumazine + 2 H2O + Orthophosphate (R04457, EC 2.5.1.78). Catalysed by 6,7-dimethyl-8-ribityllumazine synthase: GM695_09290.
Step 7: 6,7-Dimethyl-8-(D-ribityl)lumazine <=> Riboflavin. 2 6,7-Dimethyl-8-(D-ribityl)lumazine <=> Riboflavin + 5-Amino-6-(1-D-ribitylamino)uracil (R00066, EC 2.5.1.9). Catalysed by riboflavin synthase: ribE (GM695_09300).
Step 8: Riboflavin <=> FMN. ATP + Riboflavin <=> ADP + FMN (R00549, EC 2.7.1.26). Catalysed by riboflavin kinase / FMN adenylyltransferase: ribF (GM695_00335).
Step 9: FMN <=> FAD. ATP + FMN <=> Diphosphate + FAD (R00161, EC 2.7.7.2). Catalysed by riboflavin kinase / FMN adenylyltransferase: ribF.

Reaction sequence 41 (genes listed for only part of it):
Step 1: D-Glyceraldehyde 3-phosphate + Pyruvate <=> 1-Deoxy-D-xylulose 5-phosphate. Pyruvate + D-Glyceraldehyde 3-phosphate <=> 1-Deoxy-D-xylulose 5-phosphate + CO2 (R05636, EC 2.2.1.7). Catalysed by 1-deoxy-D-xylulose-5-phosphate synthase: GM695_04725.
Step 2: 1-Deoxy-D-xylulose 5-phosphate <=> 2-C-Methyl-D-erythritol 4-phosphate. 2-C-Methyl-D-erythritol 4-phosphate + NADP+ <=> 1-Deoxy-D-xylulose 5-phosphate + NADPH + H+ (R05688, EC 1.1.1.267). Catalysed by 1-deoxy-D-xylulose-5-phosphate reductoisomerase: ispC (GM695_05830).
Step 3: 2-C-Methyl-D-erythritol 4-phosphate <=> 4-(Cytidine 5'-diphospho)-2-C-methyl-D-erythritol. 2-C-Methyl-D-erythritol 4-phosphate + CTP <=> 4-(Cytidine 5'-diphospho)-2-C-methyl-D-erythritol + Diphosphate (R05633, EC 2.7.7.60). Catalysed by 2-C-methyl-D-erythritol 4-phosphate cytidylyltransferase: ispD (GM695_06210).
Step 4: 4-(Cytidine 5'-diphospho)-2-C-methyl-D-erythritol <=> 2-Phospho-4-(cytidine 5'-diphospho)-2-C-methyl-D-erythritol. 4-(Cytidine 5'-diphospho)-2-C-methyl-D-erythritol + ATP <=> 2-Phospho-4-(cytidine 5'-diphospho)-2-C-methyl-D-erythritol + ADP (R05634, EC 2.7.1.148). Catalysed by 4-diphosphocytidyl-2-C-methyl-D-erythritol kinase: ispE (GM695_09860).
Step 5: 2-Phospho-4-(cytidine 5'-diphospho)-2-C-methyl-D-erythritol <=> 2-C-Methyl-D-erythritol 2,4-cyclodiphosphate. 2-Phospho-4-(cytidine 5'-diphospho)-2-C-methyl-D-erythritol <=> 2-C-Methyl-D-erythritol 2,4-cyclodiphosphate + CMP (R05637, EC 4.6.1.12). Catalysed by 2-C-methyl-D-erythritol 2,4-cyclodiphosphate synthase: ispF (GM695_06205).
Step 6: 2-C-Methyl-D-erythritol 2,4-cyclodiphosphate <=> 1-Hydroxy-2-methyl-2-butenyl 4-diphosphate. 2-C-Methyl-D-erythritol 2,4-cyclodiphosphate + 2 Reduced ferredoxin <=> 1-Hydroxy-2-methyl-2-butenyl 4-diphosphate + H2O + 2 Oxidized ferredoxin (R08689, EC 1.17.7.1). Catalysed by (E)-4-hydroxy-3-methylbut-2-enyl-diphosphate synthase: ispG (GM695_00030). Alternatively: 1-Hydroxy-2-methyl-2-butenyl 4-diphosphate + H2O + Oxidized flavodoxin <=> 2-C-Methyl-D-erythritol 2,4-cyclodiphosphate + Reduced flavodoxin (R10859, EC 1.17.7.3). Catalysed by (E)-4-hydroxy-3-methylbut-2-enyl-diphosphate synthase: ispG.
Step 7: 1-Hydroxy-2-methyl-2-butenyl 4-diphosphate <=> Isopentenyl diphosphate. 1-Hydroxy-2-methyl-2-butenyl 4-diphosphate + 2 Reduced ferredoxin + 2 H+ <=> Isopentenyl diphosphate + 2 Oxidized ferredoxin + H2O (R05884, EC 1.17.7.4). Catalysed by 4-hydroxy-3-methylbut-2-en-1-yl diphosphate reductase: ispH (GM695_01415).
Step 8: Isopentenyl diphosphate <=> Dimethylallyl diphosphate. Reaction R01123.

Reaction sequence 42 (genes listed for only part of it):
Step 1: Malonyl-[acyl-carrier protein] <=> Malonyl-[acp] methyl ester. Reaction R09543.
Step 2: Malonyl-[acp] methyl ester <=> 3-Ketoglutaryl-[acp] methyl ester. Malonyl-[acp] methyl ester + Malonyl-[acyl-carrier protein] <=> 3-Ketoglutaryl-[acp] methyl ester + CO2 + Acyl-carrier protein (R10115, EC 2.3.1.41). Catalysed by 3-oxoacyl-[acyl-carrier-protein] synthase I: fabB.
Step 3: 3-Ketoglutaryl-[acp] methyl ester <=> 3-Hydroxyglutaryl-[acp] methyl ester. 3-Ketoglutaryl-[acp] methyl ester + NADPH + H+ <=> 3-Hydroxyglutaryl-[acp] methyl ester + NADP+ (R10116, EC 1.1.1.100). Catalysed by 3-oxoacyl-[acyl-carrier protein] reductase: fabG.
Step 4: 3-Hydroxyglutaryl-[acp] methyl ester <=> Enoylglutaryl-[acp] methyl ester. 3-Hydroxyglutaryl-[acp] methyl ester <=> Enoylglutaryl-[acp] methyl ester + H2O (R10117, EC 4.2.1.59). Catalysed by 3-hydroxyacyl-[acyl-carrier-protein] dehydratase: fabZ.
Step 5: Enoylglutaryl-[acp] methyl ester <=> Glutaryl-[acp] methyl ester. Enoylglutaryl-[acp] methyl ester + NADPH + H+ <=> Glutaryl-[acp] methyl ester + NADP+ (R10118, EC 1.3.1.10). Catalysed by enoyl-[acyl-carrier protein] reductase I: GM695_07655.
Step 6: Glutaryl-[acp] methyl ester <=> 3-Ketopimeloyl-[acp] methyl ester. Glutaryl-[acp] methyl ester + Malonyl-[acyl-carrier protein] <=> 3-Ketopimeloyl-[acp] methyl ester + CO2 + Acyl-carrier protein (R10119, EC 2.3.1.41). Catalysed by 3-oxoacyl-[acyl-carrier-protein] synthase I: fabB.
Step 7: 3-Ketopimeloyl-[acp] methyl ester <=> 3-Hydroxypimeloyl-[acp] methyl ester. 3-Ketopimeloyl-[acp] methyl ester + NADPH + H+ <=> 3-Hydroxypimeloyl-[acp] methyl ester + NADP+ (R10120, EC 1.1.1.100). Catalysed by 3-oxoacyl-[acyl-carrier protein] reductase: fabG.
Step 8: 3-Hydroxypimeloyl-[acp] methyl ester <=> Enoylpimeloyl-[acp] methyl ester. 3-Hydroxypimeloyl-[acp] methyl ester <=> Enoylpimeloyl-[acp] methyl ester + H2O (R10121, EC 4.2.1.59). Catalysed by 3-hydroxyacyl-[acyl-carrier-protein] dehydratase: fabZ.
Step 9: Enoylpimeloyl-[acp] methyl ester <=> Pimeloyl-[acyl-carrier protein] methyl ester. Enoylpimeloyl-[acp] methyl ester + NADPH + H+ <=> Pimeloyl-[acyl-carrier protein] methyl ester + NADP+ (R10122, EC 1.3.1.10). Catalysed by enoyl-[acyl-carrier protein] reductase I: GM695_07655.
Step 10: Pimeloyl-[acyl-carrier protein] methyl ester <=> Pimeloyl-[acyl-carrier protein]. Reaction R09725.

Reaction sequence 43 (genes listed for only part of it):
Step 1: GTP <=> Formamidopyrimidine nucleoside triphosphate. Reaction R00428 (folE), as in step 1 of reaction sequence 2.
Step 2: Formamidopyrimidine nucleoside triphosphate <=> 2,5-Diaminopyrimidine nucleoside triphosphate. Reaction R05046 (folE), as in step 2 of reaction sequence 2.
Step 3: 2,5-Diaminopyrimidine nucleoside triphosphate <=> 2,5-Diamino-6-(5'-triphosphoryl-3',4'-trihydroxy-2'-oxopentyl)-amino-4-oxopyrimidine. Reaction R05048 (folE), as in step 3 of reaction sequence 2.
Step 4: 2,5-Diamino-6-(5'-triphosphoryl-3',4'-trihydroxy-2'-oxopentyl)-amino-4-oxopyrimidine <=> 7,8-Dihydroneopterin 3'-triphosphate. Reaction R04639 (folE), as in step 4 of reaction sequence 2.
Step 5: 7,8-Dihydroneopterin 3'-triphosphate <=> 6-Carboxy-5,6,7,8-tetrahydropterin. Reaction R09959.
Step 6: 6-Carboxy-5,6,7,8-tetrahydropterin <=> 7-Carboxy-7-carbaguanine. Reaction R10002.
Step 7: 7-Carboxy-7-carbaguanine <=> 7-Cyano-7-carbaguanine. 2 ATP + Ammonia + 7-Carboxy-7-carbaguanine <=> 2 AMP + 2 Diphosphate + 7-Cyano-7-carbaguanine (R09978, EC 6.3.4.20). Catalysed by 7-cyano-7-deazaguanine synthase: queC (GM695_10210).
Step 8: 7-Cyano-7-carbaguanine <=> 7-Aminomethyl-7-carbaguanine. 7-Aminomethyl-7-carbaguanine + 2 NADP+ <=> 7-Cyano-7-carbaguanine + 2 NADPH + 2 H+ (R07605, EC 1.7.1.13). Catalysed by 7-cyano-7-deazaguanine reductase: queF (GM695_05885).

Reaction sequence 44 (genes listed for only part of it):
Step 1: L-Glutamine <=> Carbamoyl phosphate. Reaction R00575.
Step 2: Carbamoyl phosphate <=> N-Carbamoyl-L-aspartate. Reaction R01397.
Step 3: N-Carbamoyl-L-aspartate <=> (S)-Dihydroorotate. Reaction R01993.
Step 4: (S)-Dihydroorotate <=> Orotate. (S)-Dihydroorotate + Fumarate <=> Orotate + Succinate (R01867, EC 1.3.98.1). Catalysed by dihydroorotate dehydrogenase (fumarate): GM695_09135. Alternatively: (S)-Dihydroorotate + Quinone <=> Orotate + Hydroquinone (R01868, EC 1.3.5.2). Catalysed by dihydroorotate dehydrogenase: pyrD (GM695_09850).
Step 5: Orotate + 5-Phospho-alpha-D-ribose 1-diphosphate <=> Orotidine 5'-phosphate. Orotidine 5'-phosphate + Diphosphate <=> Orotate + 5-Phospho-alpha-D-ribose 1-diphosphate (R01870, EC 2.4.2.10). Catalysed by orotate phosphoribosyltransferase: pyrE (GM695_09385).
Step 6: Orotidine 5'-phosphate <=> UMP. Orotidine 5'-phosphate <=> UMP + CO2 (R00965, EC 4.1.1.23). Catalysed by orotidine-5'-phosphate decarboxylase: pyrF (GM695_06565).

Reaction sequence 45 (genes listed for only part of it):
Step 1: D-Glucuronate <=> D-Fructuronate (R01482, EC 5.3.1.12). Catalysed by glucuronate isomerase: uxaC (GM695_01980).
Step 2: D-Fructuronate <=> D-Mannonate. Reaction R02454.
Step 3: D-Mannonate <=> 2-Dehydro-3-deoxy-D-gluconate. D-Mannonate <=> 2-Dehydro-3-deoxy-D-gluconate + H2O (R05606, EC 4.2.1.8). Catalysed by mannonate dehydratase: uxuA (GM695_01945).
Step 4: 2-Dehydro-3-deoxy-D-gluconate <=> 2-Dehydro-3-deoxy-6-phospho-D-gluconate. ATP + 2-Dehydro-3-deoxy-D-gluconate <=> ADP + 2-Dehydro-3-deoxy-6-phospho-D-gluconate (R01541, EC 2.7.1.45). Catalysed by 2-dehydro-3-deoxygluconokinase: GM695_01985.
Step 5: 2-Dehydro-3-deoxy-6-phospho-D-gluconate <=> Pyruvate + D-Glyceraldehyde 3-phosphate. 2-Dehydro-3-deoxy-6-phospho-D-gluconate <=> D-Glyceraldehyde 3-phosphate + Pyruvate (R05605, EC 4.1.2.14). Catalysed by 2-dehydro-3-deoxyphosphogluconate aldolase / (4S)-4-hydroxy-2-oxoglutarate aldolase: eda (GM695_01990).

Reaction sequence 46 (genes listed for only part of it):
Step 1: AMP <=> IMP. Reaction R00181.
Step 2: IMP <=> Inosine. IMP + H2O <=> Inosine + Orthophosphate (R01126, EC 3.1.3.5). Catalysed by 5'/3'-nucleotidase: surE (GM695_03545); 5'-nucleotidase / UDP-sugar diphosphatase: ushA (GM695_06575).
Step 3: From the substrate of step 1: AMP <=> Adenosine. AMP + H2O <=> Adenosine + Orthophosphate (R00183, EC 3.1.3.5). Catalysed by 5'/3'-nucleotidase: surE; 5'-nucleotidase / UDP-sugar diphosphatase: ushA.
Step 4: Adenosine <=> Inosine. Adenosine + H2O <=> Inosine + Ammonia (R01560, EC 3.5.4.4). Catalysed by purine-nucleoside/S-methyl-5'-thioadenosine phosphorylase / adenosine deaminase: pgeF (GM695_06770).
Step 5: Inosine <=> Hypoxanthine. Inosine + Orthophosphate <=> Hypoxanthine + alpha-D-Ribose 1-phosphate (R01863, EC 2.4.2.1). Catalysed by purine-nucleoside phosphorylase: deoD (GM695_10135); purine-nucleoside/S-methyl-5'-thioadenosine phosphorylase / adenosine deaminase: pgeF.
Step 6: Hypoxanthine <=> Xanthine. Reaction R01768 or R01769.
Step 7: Xanthine <=> Urate. Reaction R02103 or R02107.

Reaction sequence 47:
Step 1: Chorismate <=> Prephenate (R01715, EC 5.4.99.5). Catalysed by chorismate mutase / prephenate dehydratase: GM695_04665; chorismate mutase / prephenate dehydrogenase: tyrA (GM695_10280).
Step 2: Prephenate <=> Phenylpyruvate. Prephenate <=> Phenylpyruvate + H2O + CO2 (R01373, EC 4.2.1.51). Catalysed by chorismate mutase / prephenate dehydratase: GM695_04665.
Step 3: Phenylpyruvate <=> L-Phenylalanine. L-Phenylalanine + 2-Oxoglutarate <=> Phenylpyruvate + L-Glutamate (R00694, EC 2.6.1.1, 2.6.1.9). Catalysed by aspartate aminotransferase: GM695_07000; histidinol-phosphate aminotransferase: hisC, GM695_06445.

Reaction sequence 48:
Step 1: Chorismate <=> Prephenate. Reaction R01715 (GM695_04665, tyrA), as in step 1 of reaction sequence 47.
Step 2: Prephenate <=> 3-(4-Hydroxyphenyl)pyruvate. Prephenate + NAD+ <=> 3-(4-Hydroxyphenyl)pyruvate + CO2 + NADH + H+ (R01728, EC 1.3.1.12). Catalysed by chorismate mutase / prephenate dehydrogenase: tyrA.
Step 3: 3-(4-Hydroxyphenyl)pyruvate <=> L-Tyrosine. L-Tyrosine + 2-Oxoglutarate <=> 3-(4-Hydroxyphenyl)pyruvate + L-Glutamate (R00734, EC 2.6.1.1, 2.6.1.9). Catalysed by aspartate aminotransferase: GM695_07000; histidinol-phosphate aminotransferase: hisC, GM695_06445.

Reaction sequence 49 (genes listed for only part of it):
Step 1: L-Methionine <=> S-Adenosyl-L-methionine. Orthophosphate + Diphosphate + S-Adenosyl-L-methionine <=> ATP + L-Methionine + H2O (R00177, EC 2.5.1.6). Catalysed by S-adenosylmethionine synthetase: metK (GM695_04200).
Step 2: S-Adenosyl-L-methionine <=> S-Adenosyl-L-homocysteine. S-Adenosyl-L-methionine + DNA cytosine <=> S-Adenosyl-L-homocysteine + 5-Methylcytosine in DNA (R04858, EC 2.1.1.37). Catalysed by DNA (cytosine-5)-methyltransferase 1: dcm (GM695_02395), dcm (GM695_06320).
Step 3: S-Adenosyl-L-homocysteine <=> L-Homocysteine. S-Adenosyl-L-homocysteine + H2O <=> Adenosine + L-Homocysteine (R00192, EC 3.13.2.1). Catalysed by adenosylhomocysteinase: GM695_04620.
Step 4: L-Serine + L-Homocysteine <=> L-Cystathionine. Reaction R01290.

Reaction sequence 50 (genes listed for only part of it):
Step 1: Tetrahydrofolate <=> 5,10-Methylenetetrahydrofolate. 5,10-Methylenetetrahydrofolate + Glycine + H2O <=> Tetrahydrofolate + L-Serine (R00945, EC 2.1.2.1). Catalysed by glycine hydroxymethyltransferase: GM695_04685.
Step 2: 5,10-Methylenetetrahydrofolate <=> 5,10-Methenyltetrahydrofolate. 5,10-Methylenetetrahydrofolate + NADP+ <=> 5,10-Methenyltetrahydrofolate + NADPH (R01220, EC 1.5.1.5). Catalysed by methylenetetrahydrofolate dehydrogenase (NADP+) / methenyltetrahydrofolate cyclohydrolase: folD (GM695_09490).
Step 3: 5,10-Methenyltetrahydrofolate <=> 10-Formyltetrahydrofolate. 5,10-Methenyltetrahydrofolate + H2O <=> 10-Formyltetrahydrofolate + H+ (R01655, EC 3.5.4.9). Catalysed by methylenetetrahydrofolate dehydrogenase (NADP+) / methenyltetrahydrofolate cyclohydrolase: folD.
Step 4: 10-Formyltetrahydrofolate <=> Tetrahydrofolate. Reaction R00943.

Reaction sequence 51:
Step 1: Phosphoenolpyruvate <=> Oxaloacetate. Orthophosphate + Oxaloacetate <=> H2O + Phosphoenolpyruvate + CO2 (R00345, EC 4.1.1.31). Catalysed by phosphoenolpyruvate carboxylase: GM695_08630.
Step 2: Oxaloacetate <=> L-Aspartate. L-Aspartate + 2-Oxoglutarate <=> Oxaloacetate + L-Glutamate (R00355, EC 2.6.1.1). Catalysed by aspartate aminotransferase: GM695_07000.
Step 3: L-Aspartate <=> Oxaloacetate. Reaction R00355 (GM695_07000), as in step 2 of reaction sequence 51.
Step 4: Oxaloacetate <=> Phosphoenolpyruvate. Reaction R00341 (pckA), as in step 1 of reaction sequence 15.

Reaction sequence 52 (genes listed for only part of it):
Step 1: Pyruvate <=> (R)-2-Methylmalate. Reaction R07399.
Step 2: (R)-2-Methylmalate <=> 2-Methylmaleate. (R)-2-Methylmalate <=> 2-Methylmaleate + H2O (R03896, EC 4.2.1.35). Catalysed by 3-isopropylmalate/(R)-2-methylmalate dehydratase large subunit: leuC; 3-isopropylmalate/(R)-2-methylmalate dehydratase small subunit: leuD.
Step 3: 2-Methylmaleate <=> D-erythro-3-Methylmalate. 2-Methylmaleate + H2O <=> D-erythro-3-Methylmalate (R03898, EC 4.2.1.35). Catalysed by 3-isopropylmalate/(R)-2-methylmalate dehydratase large subunit: leuC; 3-isopropylmalate/(R)-2-methylmalate dehydratase small subunit: leuD.
Step 4: D-erythro-3-Methylmalate <=> 2-Oxobutanoate. 2-Oxobutanoate + CO2 + NADH + H+ <=> D-erythro-3-Methylmalate + NAD+ (R00994, EC 1.1.1.85). Catalysed by 3-isopropylmalate dehydrogenase: leuB.

Reaction sequence 53:
Step 1: Nitrate <=> Nitrite. Nitrite + Acceptor + H2O <=> Nitrate + Reduced acceptor (R00798, EC 1.7.99.-). Catalysed by nitrate reductase (cytochrome): napA (GM695_00875); nitrate reductase (cytochrome), electron transfer subunit: GM695_00860. Alternatively: 2 Ferrocytochrome + Nitrate <=> 2 Ferricytochrome + Nitrite + H2O (R03071, EC 1.9.6.1). Catalysed by nitrate reductase (cytochrome): napA.
Step 2: Nitrite <=> Ammonia. Ammonia + 2 H2O + 6 Ferricytochrome c <=> Nitrite + 6 Ferrocytochrome c + 6 H+ (R05712, EC 1.7.2.2). Catalysed by nitrite reductase (cytochrome c-552): nrfA (GM695_04440).

Reaction sequence 54 (genes listed for only part of it):
Step 1: L-Methionine <=> S-Adenosyl-L-methionine. Reaction R00177 (metK), as in step 1 of reaction sequence 49.
Step 2: S-Adenosyl-L-methionine <=> S-Adenosyl-L-homocysteine. Reaction R10404.
Step 3: S-Adenosyl-L-homocysteine <=> S-Ribosyl-L-homocysteine. S-Adenosyl-L-homocysteine + H2O <=> S-Ribosyl-L-homocysteine + Adenine (R00194, EC 3.2.2.9). Catalysed by adenosylhomocysteine nucleosidase: mtnN (GM695_02795).
Step 4: S-Ribosyl-L-homocysteine <=> L-Homocysteine. S-Ribosyl-L-homocysteine <=> (S)-4,5-Dihydroxypentane-2,3-dione + L-Homocysteine (R01291, EC 4.4.1.21). Catalysed by S-ribosylhomocysteine lyase: luxS (GM695_10610).
Step 5: L-Homocysteine <=> L-Cystathionine. Reaction R10305.
Step 6: L-Cystathionine <=> L-Cysteine. Reaction R01001.

Reaction sequence 55 (genes listed for only part of it):
Step 1: Dimethylallyl diphosphate + Isopentenyl diphosphate <=> Geranyl diphosphate. Dimethylallyl diphosphate + Isopentenyl diphosphate <=> Diphosphate + Geranyl diphosphate (R01658, EC 2.5.1.1). Catalysed by farnesyl diphosphate synthase: ispA (GM695_08550).
Step 2: Geranyl diphosphate + Isopentenyl diphosphate <=> trans,trans-Farnesyl diphosphate. Geranyl diphosphate + Isopentenyl diphosphate <=> Diphosphate + trans,trans-Farnesyl diphosphate (R02003, EC 2.5.1.10). Catalysed by farnesyl diphosphate synthase: ispA.
Step 3: trans,trans-Farnesyl diphosphate + Isopentenyl diphosphate <=> Geranylgeranyl diphosphate. Reaction R02061.

Reaction sequence 56:
Step 1: L-Glutamate <=> gamma-L-Glutamyl-L-cysteine. ATP + L-Glutamate + L-Cysteine <=> ADP + Orthophosphate + gamma-L-Glutamyl-L-cysteine (R00894, EC 6.3.2.2). Catalysed by glutamate---cysteine ligase: gshAB (GM695_03585).
Step 2: gamma-L-Glutamyl-L-cysteine <=> Glutathione. ATP + gamma-L-Glutamyl-L-cysteine + Glycine <=> ADP + Orthophosphate + Glutathione (R00497, EC 6.3.2.3). Catalysed by glutamate---cysteine ligase / glutathione synthase: gshAB.

Reaction sequence 57 (genes listed for only part of it):
Step 1: GMP <=> Guanosine. GMP + H2O <=> Guanosine + Orthophosphate (R01227, EC 3.1.3.5). Catalysed by 5'/3'-nucleotidase: surE; 5'-nucleotidase / UDP-sugar diphosphatase: ushA.
Step 2: Guanosine <=> Guanine. Guanosine + Orthophosphate <=> Guanine + alpha-D-Ribose 1-phosphate (R02147, EC 2.4.2.1). Catalysed by purine-nucleoside phosphorylase: deoD; purine-nucleoside/S-methyl-5'-thioadenosine phosphorylase / adenosine deaminase: pgeF.
Step 3: Guanine <=> Xanthine. Reaction R01676.
Step 4: Xanthine <=> Urate. Reaction R02103 or R02107.

Reaction sequence 58 (genes listed for only part of it):
Step 1: Sedoheptulose 7-phosphate <=> D-glycero-alpha-D-manno-Heptose 7-phosphate (R09769, EC 5.3.1.28). Catalysed by D-sedoheptulose 7-phosphate isomerase: lpcA.
Step 2: D-glycero-alpha-D-manno-Heptose 7-phosphate <=> D-glycero-alpha-D-manno-Heptose 1,7-bisphosphate. Reaction R09770.
Step 3: D-glycero-alpha-D-manno-Heptose 1,7-bisphosphate <=> D-glycero-alpha-D-manno-Heptose 1-phosphate. D-glycero-alpha-D-manno-Heptose 1,7-bisphosphate + H2O <=> D-glycero-alpha-D-manno-Heptose 1-phosphate + Orthophosphate (R09771, EC 3.1.3.83). Catalysed by D-glycero-D-manno-heptose 1,7-bisphosphate phosphatase: gmhB.
Step 4: D-glycero-alpha-D-manno-Heptose 1-phosphate <=> GDP-D-glycero-alpha-D-manno-heptose. Reaction R09772.

Further reactions:
  3-Oxopropanoate <=> 3-Hydroxypropanoate. 3-Hydroxypropanoate + NADP+ <=> 3-Oxopropanoate + NADPH + H+ (R09289, EC 1.1.1.-). Catalysed by 3-hydroxy acid dehydrogenase / malonic semialdehyde reductase: GM695_06830.
  Acetaldehyde <=> Acetyl-CoA. Acetaldehyde + CoA + NAD+ <=> Acetyl-CoA + NADH + H+ (R00228, EC 1.2.1.10). Catalysed by acetaldehyde dehydrogenase / alcohol dehydrogenase: adhE (GM695_05520).
  2-Oxoglutarate <=> L-Glutamate. L-Glutamate + NADP+ + H2O <=> 2-Oxoglutarate + Ammonia + NADPH + H+ (R00248, EC 1.4.1.4). Catalysed by glutamate dehydrogenase (NADP+): GM695_07915.
  D-Erythrose 4-phosphate + Glycerone phosphate <=> Sedoheptulose 1,7-bisphosphate. Sedoheptulose 1,7-bisphosphate <=> Glycerone phosphate + D-Erythrose 4-phosphate (R01829, EC 4.1.2.13). Catalysed by fructose-bisphosphate aldolase, class II: fbaA.
  5'-Methylthioadenosine <=> 5-Methylthio-D-ribose. 5'-Methylthioadenosine + H2O <=> Adenine + 5-Methylthio-D-ribose (R01401, EC 3.2.2.9). Catalysed by adenosylhomocysteine nucleosidase: mtnN.
  5'-Methylthioadenosine <=> S-Methyl-5-thio-D-ribose 1-phosphate. 5'-Methylthioadenosine + Orthophosphate <=> Adenine + S-Methyl-5-thio-D-ribose 1-phosphate (R01402, EC 2.4.2.28). Catalysed by purine-nucleoside/S-methyl-5'-thioadenosine phosphorylase / adenosine deaminase: pgeF.
  Uroporphyrinogen III <=> Precorrin 2. 2 S-Adenosyl-L-methionine + Uroporphyrinogen III <=> 2 S-Adenosyl-L-homocysteine + Precorrin 2 (R03194, EC 2.1.1.107). Catalysed by uroporphyrin-III C-methyltransferase: GM695_05535.
  trans-Anhydromevalonate 5-phosphate <=> Isopentenyl phosphate. trans-Anhydromevalonate 5-phosphate <=> Isopentenyl phosphate + CO2 (R12895, EC 4.1.1.126). Catalysed by flavin prenyltransferase: GM695_07145.
  (5S,6S)-6-Amino-5-hydroxycyclohexa-1,3-diene-1-carboxylate <=> (1R,6S)-6-Amino-5-oxocyclohex-2-ene-1-carboxylate (R09707, EC 5.3.3.17). Catalysed by trans-2,3-dihydro-3-hydroxyanthranilate isomerase: GM695_00695.
  L-Lysine <=> D-Lysine (R00460, EC 5.1.1.10). Catalysed by amino-acid racemase: GM695_03855.
  D-Glycerate <=> 2-Phospho-D-glycerate. D-Glycerate + ATP <=> 2-Phospho-D-glycerate + ADP (R08572, EC 2.7.1.165). Catalysed by glycerate 2-kinase: GM695_02775.
  2-Phosphoglycolate <=> Glycolate. 2-Phosphoglycolate + H2O <=> Glycolate + Orthophosphate (R01334, EC 3.1.3.18). Catalysed by phosphoglycolate phosphatase: GM695_03200.
  Glycine <=> Ammonia. Glycine + Tetrahydrofolate + NAD+ <=> 5,10-Methylenetetrahydrofolate + Ammonia + CO2 + NADH + H+ (R01221, EC 1.4.1.27). Catalysed by dihydrolipoyl dehydrogenase: lpdA.
  Uridine <=> alpha-D-Ribose 1-phosphate. Uridine + Orthophosphate <=> Uracil + alpha-D-Ribose 1-phosphate (R01876, EC 2.4.2.3). Catalysed by uridine phosphorylase: GM695_02135.
  D-Ribulose 1-phosphate <=> Glycerone phosphate. D-Ribulose 1-phosphate <=> Glycerone phosphate + Glycolaldehyde (R12696, EC 4.1.2.17). Catalysed by L-fuculose-phosphate aldolase: GM695_02425.
  Adenylyl-[sulfur-carrier protein] <=> Thiocarboxy-[sulfur-carrier protein]. [Enzyme]-S-sulfanylcysteine + Adenylyl-[sulfur-carrier protein] + Reduced acceptor <=> AMP + Thiocarboxy-[sulfur-carrier protein] + [Enzyme]-cysteine + Acceptor (R07461, EC 2.8.1.4). Catalysed by tRNA uracil 4-sulfurtransferase: thiI (GM695_09485).
  4-Amino-5-hydroxymethyl-2-methylpyrimidine diphosphate + 2-(2-Carboxy-4-methylthiazol-5-yl)ethyl phosphate <=> Thiamin monophosphate. 4-Amino-5-hydroxymethyl-2-methylpyrimidine diphosphate + 2-(2-Carboxy-4-methylthiazol-5-yl)ethyl phosphate <=> Thiamin monophosphate + Diphosphate + CO2 (R10712, EC 2.5.1.3). Catalysed by hydroxymethylpyrimidine kinase / phosphomethylpyrimidine kinase / thiamine-phosphate diphosphorylase: thiE.
  Thiamin monophosphate <=> Thiamin diphosphate. ATP + Thiamin monophosphate <=> ADP + Thiamin diphosphate (R00617, EC 2.7.4.16). Catalysed by thiamine-monophosphate kinase: thiL (GM695_05035).
  Coproporphyrin III <=> Fe-coproporphyrin III. Fe-coproporphyrin III + 2 H+ <=> Coproporphyrin III + Fe2+ (R11329, EC 4.99.1.9). Catalysed by protoporphyrin/coproporphyrin ferrochelatase: GM695_00535.
  L-Formylkynurenine <=> L-Kynurenine. L-Formylkynurenine + H2O <=> Formate + L-Kynurenine (R01959, EC 3.5.1.9). Catalysed by arylformamidase: GM695_02650.
  Nicotinate D-ribonucleotide <=> Deamino-NAD+. ATP + Nicotinate D-ribonucleotide <=> Diphosphate + Deamino-NAD+ (R03005, EC 2.7.7.1). Catalysed by HTH-type transcriptional regulator, transcriptional repressor of NAD biosynthesis genes: nadR (GM695_00330).
  (Z)-But-2-ene-1,2,3-tricarboxylate <=> (2S,3R)-3-Hydroxybutane-1,2,3-tricarboxylate. (2S,3R)-3-Hydroxybutane-1,2,3-tricarboxylate <=> (Z)-But-2-ene-1,2,3-tricarboxylate + H2O (R04425, EC 4.2.1.99). Catalysed by aconitate hydratase 2 / 2-methylisocitrate dehydratase: acnB.
  L-Leucine <=> 4-Methyl-2-oxopentanoate. L-Leucine + 2-Oxoglutarate <=> 4-Methyl-2-oxopentanoate + L-Glutamate (R01090, EC 2.6.1.42). Catalysed by branched-chain amino acid aminotransferase: GM695_10255.
  D-Mannose 6-phosphate <=> D-Mannose 1-phosphate (R01818, EC 5.4.2.8). Catalysed by phosphomannomutase: GM695_02250.
  Pyruvate <=> L-Alanine. L-Alanine + 2-Oxoglutarate <=> Pyruvate + L-Glutamate (R00258, EC 2.6.1.2). Catalysed by alanine-synthesizing transaminase: GM695_10200.
  N-Acetyl-L-citrulline <=> L-Citrulline. N-Acetyl-L-citrulline + H2O <=> Acetate + L-Citrulline (R09107, EC 3.5.1.16). Catalysed by acetylornithine deacetylase: argE.
  Anthraniloyl-CoA <=> 2-Methylquinolin-4-ol. Anthraniloyl-CoA + 2 Malonyl-CoA <=> 2-Methylquinolin-4-ol + 3 CO2 + 3 CoA (R12049, EC 2.3.1.-). Catalysed by acyl carrier protein: acpP (GM695_03515).
  Indoleglycerol phosphate <=> Indole. Indoleglycerol phosphate <=> Indole + D-Glyceraldehyde 3-phosphate (R02340, EC 4.2.1.20). Catalysed by tryptophan synthase alpha chain: trpA; tryptophan synthase beta chain: trpB.
  D-Glucose 1-phosphate <=> UDP-glucose. UTP + D-Glucose 1-phosphate <=> Diphosphate + UDP-glucose (R00289, EC 2.7.7.9). Catalysed by UTP--glucose-1-phosphate uridylyltransferase: galU (GM695_07680).
  L-Gulonate <=> L-Gulono-1,4-lactone. L-Gulono-1,4-lactone + H2O <=> L-Gulonate (R02933, EC 3.1.1.17). Catalysed by gluconolactonase: GM695_02585.
  5,10-Methylenetetrahydrofolate <=> 5-Methyltetrahydrofolate. 5-Methyltetrahydrofolate + NAD+ <=> 5,10-Methylenetetrahydrofolate + NADH + H+ (R07168, EC 1.5.1.54). Catalysed by methylenetetrahydrofolate reductase (NADH): metF (GM695_10505).
  2-Oxo-3-hydroxy-4-phosphobutanoate <=> O-Phospho-4-hydroxy-L-threonine. O-Phospho-4-hydroxy-L-threonine + 2-Oxoglutarate <=> 2-Oxo-3-hydroxy-4-phosphobutanoate + L-Glutamate (R05085, EC 2.6.1.52). Catalysed by phosphoserine aminotransferase: serC.
  Pyridoxine phosphate <=> Pyridoxal phosphate. Pyridoxine phosphate + Oxygen <=> Hydrogen peroxide + Pyridoxal phosphate (R00278, EC 1.4.3.5). Catalysed by pyridoxamine 5'-phosphate oxidase: pdxH (GM695_02330).
  Thiamin monophosphate <=> Thiamine. Thiamin monophosphate + H2O <=> Thiamine + Orthophosphate (R02135, EC 3.1.3.100). Catalysed by ribosome biogenesis GTPase / thiamine phosphate phosphatase: rsgA (GM695_00130).
  7,8-Diaminononanoate <=> Dethiobiotin. ATP + 7,8-Diaminononanoate + CO2 <=> ADP + Orthophosphate + Dethiobiotin (R03182, EC 6.3.3.3). Catalysed by dethiobiotin synthetase: bioD (GM695_07880).
  Dethiobiotin <=> Biotin. Dethiobiotin + Sulfur donor + 2 S-Adenosyl-L-methionine + 2 e- + 2 H+ <=> Biotin + 2 L-Methionine + 2 5'-Deoxyadenosine (R01078, EC 2.8.1.6). Catalysed by biotin synthase: bioB (GM695_06225).
  (S)-Allantoin <=> Allantoate. (S)-Allantoin + H2O <=> Allantoate (R02425, EC 3.5.2.5). Catalysed by allantoinase: allB (GM695_08145), allB (GM695_08195).
  L-Threonine <=> 2-Oxobutanoate. L-Threonine <=> 2-Oxobutanoate + Ammonia (R00996, EC 4.3.1.19). Catalysed by threonine dehydratase: ilvA (GM695_00460).
  N-Acetyl-D-mannosamine <=> N-Acetyl-D-mannosamine 6-phosphate. ATP + N-Acetyl-D-mannosamine <=> ADP + N-Acetyl-D-mannosamine 6-phosphate (R02705, EC 2.7.1.60). Catalysed by N-acylmannosamine kinase: GM695_02305.
  N-Acetylneuraminate <=> CMP-N-acetylneuraminate. CTP + N-Acetylneuraminate <=> Diphosphate + CMP-N-acetylneuraminate (R01117, EC 2.7.7.43). Catalysed by N-acylneuraminate cytidylyltransferase: GM695_10185.
  Ammonia <=> L-Glutamine. ATP + L-Glutamate + Ammonia <=> ADP + Orthophosphate + L-Glutamine (R00253, EC 6.3.1.2). Catalysed by glutamine synthetase: glnA (GM695_03100).
  (2R)-3-Sulfolactate <=> 3-Sulfopyruvate. (2R)-3-Sulfolactate + NAD+ <=> 3-Sulfopyruvate + NADH + H+ (R07136, EC 1.1.1.37). Catalysed by malate dehydrogenase: mdh.

This pathway is Metabolic pathways - Mannheimia pernigra ZY170218.
KEGG pathway mann01100
